749219.3 (emmamglass/PATHGENN): Fatty acid biosynthesis
Organism: Moraxella catarrhalis RH4
39 reactions and 16 genes.
The model file names no subsystems; reactions are grouped by the subsystem or pathway that their identifiers have in BiGG, VMH, KEGG or MetaCyc, so a group may be only a fragment of its pathway.
Gene identifiers with a prefix, such as hqi:H9L05_06265, appear to be sequence matches in KEGG and can belong to other species.

- R-3-hydroxypalmitoyl-acyl-carrierprotein- + NADP + 2 H+ <=> 3-oxohexadecanoyl-acp + NADPH in the cytosol. (3R)-3-Hydroxypalmitoyl-[acyl-carrier-protein]:NADP+ oxidoreductase (EC 1.1.1.100, 2.3.1.85, 2.3.1.86), encoded by hqi:H9L05_06265 or dmi:Desmer_1773 or mct:MCR_0461 or mct:MCR_1553.
- Myristoyl-ACP + Malonyl-acyl-carrierprotein- <=> CO2 + 3-oxohexadecanoyl-acp + ACP in the cytosol. 3-oxoacyl-[acyl-carrier-protein] synthase (EC 2.3.1.179, 2.3.1.180, 2.3.1.41), encoded by mct:MCR_0224 or mct:MCR_1846.
- Butyryl-ACP + Malonyl-acyl-carrierprotein- <=> ACP + CO2 + 3-Oxohexanoyl-[acp] in the cytosol. 3-oxo-hexanoyl-[acyl-carrier protein] synthase (EC 2.3.1.179, 2.3.1.180, 2.3.1.41), encoded by mct:MCR_0224 or mct:MCR_1846.
- D-3-Hydroxyhexanoyl-[acp] + NADP <=> 3-Oxohexanoyl-[acp] + NADPH in the cytosol. 3-Hydroxyhexanoyl-[Acyl-Carrier Protein] Reductase (EC 1.1.1.100, 2.3.1.85, 2.3.1.86), encoded by hqi:H9L05_06265 or dmi:Desmer_1773 or mct:MCR_0461 or mct:MCR_1553.
- Octanoyl-ACP + Malonyl-acyl-carrierprotein- <=> CO2 + 3-oxodecanoyl-acp + ACP in the cytosol. 3-oxo-decanoyl-[acyl-carrier protein] synthase (EC 2.3.1.179, 2.3.1.180, 2.3.1.41), encoded by mct:MCR_0224 or mct:MCR_1846.
- (R)-3-Hydroxydecanoyl-[acyl-carrier protein] + NADP <=> 3-oxodecanoyl-acp + NADPH + H+ in the cytosol. (3R)-3-Hydroxydecanoyl-[acyl-carrier-protein]:NADP+ oxidoreductase (EC 1.1.1.100, 2.3.1.85, 2.3.1.86), encoded by hqi:H9L05_06265 or dmi:Desmer_1773 or mct:MCR_0461 or mct:MCR_1553.
- Dodecanoyl-ACP + Malonyl-acyl-carrierprotein- <=> CO2 + 3-oxotetradecanoyl-acp + ACP in the cytosol. Beta-Ketoacyl-Acp Synthetase (EC 2.3.1.179, 2.3.1.180, 2.3.1.41), encoded by mct:MCR_0224 or mct:MCR_1846.
- HMA + NADP <=> 3-oxotetradecanoyl-acp + NADPH in the cytosol. 3-Oxo-Meristoyl-[Acyl-Carrier Protein] Reductase (EC 1.1.1.100, 2.3.1.85, 2.3.1.86), encoded by hqi:H9L05_06265 or dmi:Desmer_1773 or mct:MCR_0461 or mct:MCR_1553.
- Hexanoyl-ACP + H+ + Malonyl-acyl-carrierprotein- <=> CO2 + 3-oxooctanoyl-acp + ACP in the cytosol. 3-oxo-octanoyl-[acyl-carrier protein] synthase (EC 2.3.1.179, 2.3.1.180, 2.3.1.41), encoded by mct:MCR_0224 or mct:MCR_1846.
- (R)-3-Hydroxyoctanoyl-[acyl-carrier protein] + NADP <=> 3-oxooctanoyl-acp + NADPH + H+ in the cytosol. (3R)-3-Hydroxyoctanoyl-[acyl-carrier-protein]:NADP+ oxidoreductase (EC 1.1.1.100, 2.3.1.85, 2.3.1.86), encoded by hqi:H9L05_06265 or dmi:Desmer_1773 or mct:MCR_0461 or mct:MCR_1553.
- Acetyl-ACP + Malonyl-acyl-carrierprotein- <=> CO2 + Acetoacetyl-ACP + ACP in the cytosol. Acetoacetyl-[Acyl-Carrier Protein] Synthase (EC 2.3.1.179, 2.3.1.180, 2.3.1.41), encoded by mct:MCR_0224 or mct:MCR_1846.
- (R)-3-Hydroxybutanoyl-[acyl-carrier protein] + NADP <=> Acetoacetyl-ACP + NADPH in the cytosol. (3R)-3-Hydroxybutanoyl-[acyl-carrier protein]:NADP+ oxidoreductase (EC 1.1.1.100, 2.3.1.85, 2.3.1.86), encoded by hqi:H9L05_06265 or dmi:Desmer_1773 or mct:MCR_0461 or mct:MCR_1553.
- Decanoyl-ACP + Malonyl-acyl-carrierprotein- <=> CO2 + 3-oxododecanoyl-acp + ACP in the cytosol. 3-oxo-dodecanoyl-[acyl-carrier protein] synthase (EC 2.3.1.179, 2.3.1.180, 2.3.1.41), encoded by mct:MCR_0224 or mct:MCR_1846.
- D-3-Hydroxydodecanoyl-[acp] + NADP <=> 3-oxododecanoyl-acp + NADPH in the cytosol. 3-Oxo-Dodecanoyl-[Acyl-Carrier Protein] Reductase (EC 1.1.1.100, 2.3.1.85, 2.3.1.86), encoded by hqi:H9L05_06265 or dmi:Desmer_1773 or mct:MCR_0461 or mct:MCR_1553.
- hexadecanoyl-acp + H+ + Malonyl-acyl-carrierprotein- <=> 3-Oxostearoyl-[acp] + CO2 + ACP in the cytosol. 3-Oxoacyl-[Acyl-Carrier-Protein] Synthase Homolog (EC 2.3.1.-, 2.3.1.179, 2.3.1.41), encoded by mct:MCR_0224 or mct:MCR_1846.
- H+ + Malonyl-CoA + ACP <=> CoA + Malonyl-acyl-carrierprotein- in the cytosol. FabD (EC 2.3.1.39, 2.3.1.85, 2.3.1.86), encoded by mct:MCR_1554.
- ATP + Acetyl-CoA + H2CO3 => Malonyl-CoA + ADP + Phosphate + H+ in the cytosol. ACCOACr (EC 6.4.1.2), encoded by mct:MCR_0841 or mct:MCR_1612 or mct:MCR_0840 or mct:MCR_1424.
- Palmitate + ATP + CoA => Palmitoyl-CoA + PPi + AMP + H+ in the cytosol. Acyl-Coenzyme A Ligase (EC 6.2.1.3), encoded by mcat:MC25239_01346 or bgm:CAL15_20670 or mct:MCR_1389.
- NAD + Myristoyl-ACP <=> (2E)-Tetradecenoyl-[acp] + NADH + 2 H+ in the cytosol. C-acyltransferase(decarboxylating, oxoacyl- and enoyl-reducing) (EC 1.3.1.9, 2.3.1.86), encoded by mct:MCR_1078.
- NADP + Myristoyl-ACP <=> NADPH + 2 H+ + (2E)-Tetradecenoyl-[acp] in the cytosol. C-acyltransferase(decarboxylating, oxoacyl- and enoyl-reducing and (EC 1.3.1.10, 2.3.1.85), encoded by mct:MCR_1078.
- HMA <=> H2O + (2E)-Tetradecenoyl-[acp] in the cytosol. Fatty-Acid Synthase (EC 2.3.1.85, 2.3.1.86, 4.2.1.59), encoded by mct:MCR_0548.
- (R)-3-Hydroxyoctanoyl-[acyl-carrier protein] <=> H2O + (2E)-Octenoyl-[acp] in the cytosol. Fatty-Acid Synthase (EC 2.3.1.85, 2.3.1.86, 4.2.1.58), encoded by mct:MCR_0548.
- (2E)-Octenoyl-[acp] + NADPH + H+ <=> NADP + Octanoyl-ACP in the cytosol. Enoyl-[Acyl-Carrier-Protein] Reductase (Nadph) (N-C8:0) (EC 1.3.1.10, 1.3.1.39, 2.3.1.85), encoded by mct:MCR_1078.
- NAD + Octanoyl-ACP <=> NADH + H+ + (2E)-Octenoyl-[acp] in the cytosol. Trans Oct-2-Enoyl-[Acp] Reductase (EC 1.3.1.9, 2.3.1.86), encoded by mct:MCR_1078.
- D-3-Hydroxyhexanoyl-[acp] <=> H2O + (2E)-Hexenoyl-[acp] in the cytosol. Fatty-Acid Synthase (EC 2.3.1.85, 2.3.1.86, 4.2.1.58), encoded by mct:MCR_0548.
- (2E)-Hexenoyl-[acp] + NADPH + H+ <=> NADP + Hexanoyl-ACP in the cytosol. Enoyl-[Acyl-Carrier-Protein] Reductase (Nadph) (N-C6:0) (EC 1.3.1.10, 1.3.1.39, 2.3.1.85), encoded by mct:MCR_1078.
- NAD + Hexanoyl-ACP <=> NADH + H+ + (2E)-Hexenoyl-[acp] in the cytosol. Trans Hex-2-Enoyl-[Acp]-Reductase (EC 1.3.1.9, 2.3.1.86), encoded by mct:MCR_1078.
- (R)-3-Hydroxydecanoyl-[acyl-carrier protein] <=> H2O + H+ + (2E)-Decenoyl-[acp] in the cytosol. Fatty-Acid Synthase (EC 2.3.1.85, 2.3.1.86, 4.2.1.58), encoded by mct:MCR_0548.
- NAD + Decanoyl-ACP <=> (2E)-Decenoyl-[acp] + NADH + 2 H+ in the cytosol. 2enoyl-acp reductase (c10:0) (EC 1.3.1.9, 2.3.1.86), encoded by mct:MCR_1078.
- NADPH + 2 H+ + (2E)-Decenoyl-[acp] <=> NADP + Decanoyl-ACP in the cytosol. Enoyl-[Acyl-Carrier-Protein] Reductase (Nadph) (N-C10:0) (EC 1.3.1.10, 2.3.1.85), encoded by mct:MCR_1078.
- (R)-3-Hydroxybutanoyl-[acyl-carrier protein] <=> H2O + But-2-enoyl-[acyl-carrier protein] in the cytosol. Crotonoyl-[Acyl-Carrier-Protein] Hydratase (EC 4.2.1.58), encoded by mct:MCR_0548.
- NAD + Butyryl-ACP <=> But-2-enoyl-[acyl-carrier protein] + NADH + 2 H+ in the cytosol. 2enoyl-acp reductase (c4:0) (EC 1.3.1.9, 2.3.1.86), encoded by mct:MCR_1078.
- NADPH + 2 H+ + But-2-enoyl-[acyl-carrier protein] <=> NADP + Butyryl-ACP in the cytosol. Enoyl-[Acyl-Carrier-Protein] Reductase (Nadph) (N-C4:0) (EC 1.3.1.10), encoded by mct:MCR_1078.
- D-3-Hydroxydodecanoyl-[acp] <=> H2O + (2E)-Dodecenoyl-[acp] in the cytosol. Fatty-Acid Synthase (EC 2.3.1.85, 2.3.1.86, 4.2.1.58), encoded by mct:MCR_0548.
- NAD + Dodecanoyl-ACP <=> (2E)-Dodecenoyl-[acp] + NADH + 2 H+ in the cytosol. Trans Dodec-2-Enoyl-[Acp] Reductase (EC 1.3.1.9, 2.3.1.86), encoded by mct:MCR_1078.
- NADPH + 2 H+ + (2E)-Dodecenoyl-[acp] <=> NADP + Dodecanoyl-ACP in the cytosol. Enoyl-[Acyl-Carrier-Protein] Reductase (Nadph) (N-C12:0) (EC 1.3.1.10, 1.3.1.39, 2.3.1.85), encoded by mct:MCR_1078.
- 2 H+ + R-3-hydroxypalmitoyl-acyl-carrierprotein- <=> H2O + (2E)-Hexadecenoyl-[acp] in the cytosol. Fatty-Acid Synthase (EC 2.3.1.85, 2.3.1.86, 4.2.1.61), encoded by mct:MCR_0548.
- (2E)-Hexadecenoyl-[acp] + NADPH + H+ <=> NADP + hexadecanoyl-acp in the cytosol. Hexadecanoyl-[Acyl-Carrier Protein:Malonyl-Coa (EC 1.3.1.10, 2.3.1.85), encoded by mct:MCR_1078.
- NAD + hexadecanoyl-acp <=> NADH + H+ + (2E)-Hexadecenoyl-[acp] in the cytosol. 2enoyl-acp reductase (c16:0) (EC 1.3.1.9, 2.3.1.86), encoded by mct:MCR_1078.

Genes: hqi:H9L05_06265, dmi:Desmer_1773, mct:MCR_0461, mct:MCR_1553, mct:MCR_0841, mct:MCR_1612, mct:MCR_0840, mct:MCR_1424, mcat:MC25239_01346, bgm:CAL15_20670, mct:MCR_1389, mct:MCR_0224, mct:MCR_1846, mct:MCR_1078, mct:MCR_0548, mct:MCR_1554